De Novo Triacylglycerol Biosynthesis TG(i-20:0/i-16:0/12:0) (SMP0040476, PW041380)

Organism: Homo sapiens
Category: Metabolic

Steps:
1. NADH + Dihydroxyacetone phosphate + Hydrogen Ion => NAD + Glycerol 3-phosphate; catalyst: Glycerol-3-phosphate dehydrogenase [NAD(+)], cytoplasmic (GPD1)
2. Isoeicosanoyl-CoA + Glycerol 3-phosphate => Coenzyme A + LPA(i-20:0/0:0); catalyst: Glycerol-3-phosphate acyltransferase 1, mitochondrial (GPAM)
3. LPA(i-20:0/0:0) + Isohexadecanoyl-CoA => Coenzyme A + PA(i-20:0/i-16:0); catalyst: 1-acyl-sn-glycerol-3-phosphate acyltransferase alpha (AGPAT1)
4. Water + PA(i-20:0/i-16:0) => DG(i-20:0/i-16:0/0:0) + Phosphate; catalyst: Phosphatidate phosphatase LPIN1 (LPIN1)
5. DG(i-20:0/i-16:0/0:0) + Lauroyl-CoA => Coenzyme A + TG(i-20:0/i-16:0/12:0); catalyst: Diacylglycerol O-acyltransferase 1 (DGAT1)

Linked pathways:
Glycolysis via Dihydroxyacetone phosphate

Proteins:
Glycerol-3-phosphate acyltransferase 1, mitochondrial (GPAM, Q9HCL2); Glycerol-3-phosphate dehydrogenase [NAD(+)], cytoplasmic (GPD1, P21695); 1-acyl-sn-glycerol-3-phosphate acyltransferase alpha (AGPAT1, Q99943); Diacylglycerol O-acyltransferase 1 (DGAT1, O75907); Phosphatidate phosphatase LPIN1 (LPIN1, Q14693)

Metabolites:
Coenzyme A; DG(i-20:0/i-16:0/0:0); Dihydroxyacetone phosphate; Glycerol 3-phosphate; Hydrogen Ion; Isoeicosanoyl-CoA; Isohexadecanoyl-CoA; LPA(i-20:0/0:0); Lauroyl-CoA; NAD; NADH; PA(i-20:0/i-16:0); Phosphate; TG(i-20:0/i-16:0/12:0); Water

Summary:
A triglyceride (TG, triacylglycerol, TAG, or triacylglyceride) is an ester derived from glycerol and three fatty acids. Triglycerides are the main constituents of body fat in humans and other animals, as well as vegetable fat. They are also present in the blood to enable the bidirectional transference of adipose fat and blood glucose from the liver, and are a major component of human skin oils. (Wikipedia) De novo biosynthesis of triglycerides is also known as the phosphatidic acid pathway, and it is mainly associated with the liver and adipose tissue. All membrane-localized enzymes are coloured dark green in the image. First, dihydroxyacetone phosphate (or glycerone phosphate) from glycolysis is used by the cytosolic enzyme glycerol-3-phosphate dehydrogenase [NAD(+)] to synthesize sn-glycerol 3-phosphate. Second, the mitochondrial outer membrane enzyme glycerol-3-phosphate acyltransferase esterifies an acyl-group to the sn-1 position of sn-glycerol 3-phosphate to form 1-acyl-sn-glycerol 3-phosphate (lysophosphatidic acid or LPA). The next three steps are localized to the endoplasmic reticulum membrane. The enzyme 1-acyl-sn-glycerol-3-phosphate acyltransferase converts LPA into phosphatidic acid (1,2-diacyl-sn-glycerol 3-phosphate) by esterifying an acyl-group to the sn-2 position of the glycerol backbone. Next, magnesium-dependent phosphatidate phosphatase catalyzes the conversion of phosphatidic acid into diacylglycerol. Last, the enzyme diacylglycerol O-acyltransferase synthesizes triacylglycerol from diacylglycerol and a fatty acyl-CoA.

References:
PMID 18238778, PMID 21873652, PMID 16214399, PMID 8944226, PMID 24549054, PMID 7772607, PMID 14702039, PMID 17974005